KBase model GCF_000767055.1: Glycine, serine and threonine metabolism
Organism: Corynebacterium doosanense CAU 212 = DSM 45436
18 reactions and 23 genes.
The model file names no subsystems; reactions are grouped by the subsystem or pathway that their identifiers have in BiGG, VMH, KEGG or MetaCyc, so a group may be only a fragment of its pathway.

1. ATP:L-aspartate 4-phosphotransferase (rxn00337_c0), EC 2.7.2.4
   ATP + L-Aspartate ⇌ ADP + 4-Phospho-L-aspartate  (cytosol)
   Genes: CDOO_RS01440

2. L-Aspartate-4-semialdehyde:NADP+ oxidoreductase (phosphorylating) (rxn01643_c0), EC 1.2.1.11
   NADPH + H+ + 4-Phospho-L-aspartate → NADP + Phosphate + L-Aspartate4-semialdehyde  (cytosol)
   Genes: CDOO_RS01445

3. L-Homoserine:NAD+ oxidoreductase (rxn01301_c0), EC 1.1.1.3
   NAD + L-Homoserine ⇌ NADH + H+ + L-Aspartate4-semialdehyde  (cytosol)
   Genes: CDOO_RS05695

4. L-Homoserine:NADP+ oxidoreductase (rxn01302_c0), EC 1.1.1.3
   NADP + L-Homoserine ⇌ NADPH + H+ + L-Aspartate4-semialdehyde  (cytosol)
   Genes: CDOO_RS05695

5. ATP:(R)-glycerate 3-phosphotransferase (rxn01102_c0), EC 2.7.1.31
   ATP + Glycerate ⇌ ADP + H+ + 3-Phosphoglycerate  (cytosol)
   Genes: CDOO_RS08900

6. 3-Phospho-D-glycerate:NAD+ 2-oxidoreductase (rxn01101_c0), EC 1.1.1.95
   NAD + 3-Phosphoglycerate ⇌ NADH + H+ + 3-Phosphonooxypyruvate  (cytosol)
   Genes: CDOO_RS06195 and CDOO_RS10190

7. 3-Phosphoserine:2-oxoglutarate aminotransferase (rxn02914_c0), EC 2.6.1.52
   2-Oxoglutarate + phosphoserine ⇌ L-Glutamate + 3-Phosphonooxypyruvate  (cytosol)
   Genes: CDOO_RS03935

8. ATP:L-homoserine O-phosphotransferase (rxn01300_c0), EC 2.7.1.39
   ATP + L-Homoserine ⇌ ADP + H+ + O-Phospho-L-homoserine  (cytosol)
   Genes: CDOO_RS05700

9. O-phospho-L-homoserine phosphate-lyase (adding water;L-threonine-forming) (rxn01069_c0), EC 4.2.3.1, 4.2.99.2
   H2O + O-Phospho-L-homoserine → Phosphate + L-Threonine  (cytosol)
   Genes: CDOO_RS09545

10. L-threonine ammonia-lyase (2-oxobutanoate-forming) (rxn00737_c0), EC 4.3.1.19
   L-Threonine → NH3 + 2-Oxobutyrate  (cytosol)
   Genes: CDOO_RS09085

11. O-phospho-L-serine phosphohydrolase (rxn00420_c0), EC 3.1.3.3
   H2O + phosphoserine → Phosphate + L-Serine  (cytosol)
   Genes: CDOO_RS10790 and CDOO_RS01585 and CDOO_RS02240

12. L-serine ammonia-lyase (rxn00165_c0), EC 4.2.1.13, 4.3.1.17, 4.3.1.19
   L-Serine → NH3 + Pyruvate  (cytosol)
   Genes: CDOO_RS07705

13. 5,10-Methylenetetrahydrofolate:glycine hydroxymethyltransferase (rxn00692_c0), EC 2.1.2.1
   H2O + Glycine + 5-10-Methylenetetrahydrofolate ⇌ L-Serine + Tetrahydrofolate  (cytosol)
   Genes: CDOO_RS04685

14. L-serine hydro-lyase [adding 1-C-(indol-3-yl)glycerol 3-phosphate; L-tryptophan and glyceraldehyde-3-phosphate-forming] (rxn01964_c0), EC 4.2.1.20
   L-Serine + Indoleglycerol phosphate → H2O + L-Tryptophan + Glyceraldehyde3-phosphate  (cytosol)
   Genes: CDOO_RS12865 and CDOO_RS12870

15. S-aminomethyldihydrolipoylprotein:(6S)-tetrahydrofolate aminomethyltransferase (ammonia-forming) (rxn06600_c0), EC 2.1.2.10
   Tetrahydrofolate + S-Aminomethyldihydrolipoylprotein → NH3 + 5-10-Methylenetetrahydrofolate + Dihydrolipolprotein  (cytosol)
   Genes: CDOO_RS09465 and CDOO_RS09470

16. dihydrolipoylprotein:NAD+ oxidoreductase (rxn06493_c0), EC 1.8.1.4
   NAD + Dihydrolipolprotein ⇌ NADH + H+ + Lipoylprotein  (cytosol)
   Genes: (CDOO_RS03315 and CDOO_RS02085) or CDOO_RS09470 or CDOO_RS09470

17. L-cystathionine cysteine-lyase (deaminating; 2-oxobutanoate-forming) (rxn00742_c0), EC 4.4.1.1
   H2O + Cystathionine → NH3 + L-Cysteine + 2-Oxobutyrate  (cytosol)
   Genes: CDOO_RS10485

18. choline dehydrogenase (rxn10770_c0), EC 1.1.1.1
   NAD + Choline ⇌ NADH + H+ + Betaine aldehyde  (cytosol)
   Genes: CDOO_RS09735